Pantothenate and CoA biosynthesis in Citrobacter koseri (strain ATCC BAA-895 / CDC 4225-83 / SGSC4696)
Subsystem of Path2Models BMID000000141505, a genome-scale metabolic model of Citrobacter koseri (strain ATCC BAA-895 / CDC 4225-83 / SGSC4696). It holds 21 reactions and 42 genes.
The model assigns no subsystems; reactions are grouped by the KEGG pathway of their KEGG reaction, so a group may be only a fragment of its pathway. Arrows are two-way because the pipeline did not curate directions.

1. pyruvate:pyruvate acetaldehydetransferase (decarboxylating), EC 2.2.1.6, 4.1.3.18
   H(+) + 2 pyruvate <=> CO(2) + 2-acetyllactate  (intracellular)
   Genes: ilvN [CKO_00011] or ilvB [CKO_00013] or ilvG [CKO_00107] or ilvM [CKO_00108] or ilvN [CKO_03300] or ilvI [CKO_03301] or MetaCyc_GJ8L_11_MONOMER or MetaCyc_GJ8L_12_MONOMER or MetaCyc_GJ8L_107_MONOMER or MetaCyc_GJ8L_108_MONOMER or MetaCyc_GJ8L_3293_MONOMER or MetaCyc_GJ8L_3294_MONOMER
   KEGG R00006, R00226

2. 2,3-Dihydroxy-3-methylbutanoate:NADP+ oxidoreductase (isomerizing), EC 1.1.1.86
   H(+) + 2-acetyllactate + NADPH <=> NADP(+) + 2,3-dihydroxy-3-methylbutanoate  (intracellular)
   Genes: ilvC [CKO_00113] or MetaCyc_GJ8L_113_MONOMER
   KEGG R03051, R04439

3. 2,3-Dihydroxy-3-methylbutanoate hydro-lyase, EC 4.2.1.9
   2,3-dihydroxy-3-methylbutanoate <=> H2O + 3-methyl-2-oxobutanoate  (intracellular)
   Genes: ilvD [CKO_00110] or MetaCyc_GJ8L_110_MONOMER
   KEGG R01209, R04441

4. L-Valine:2-oxoglutarate aminotransferase, EC 2.6.1.42, 2.6.1.6
   3-methyl-2-oxobutanoate + L-glutamate <=> L-valine zwitterion + 2-oxoglutarate  (intracellular)
   Genes: ilvE [CKO_00109] or alaA [CKO_00505] or avtA [CKO_05030] or MetaCyc_GJ8L_109_MONOMER
   KEGG R01214

5. 5,10-Methylenetetrahydrofolate:3-methyl-2-oxobutanoate hydroxymethyltransferase, EC 2.1.2.11
   (6R)-5,10-methylenetetrahydrofolate + H2O + 3-methyl-2-oxobutanoate <=> (6S)-5,6,7,8-tetrahydrofolate + 2-dehydropantoate  (intracellular)
   Genes: panB [CKO_03228] or MetaCyc_GJ8L_3221_MONOMER
   KEGG R01226

6. (R)-Pantoate:NADP+ 2-oxidoreductase, EC 1.1.1.169
   H(+) + NADPH + 2-dehydropantoate <=> NADP(+) + (R)-pantoate  (intracellular)
   Genes: panE [CKO_02736] or MetaCyc_GJ8L_2729_MONOMER
   KEGG R02472

7. (R)-Pantoate:beta-alanine ligase (AMP-forming), EC 6.3.2.1
   H(+) + diphosphate(3-) + AMP + (R)-pantothenate <=> beta-alanine zwitterion + ATP + (R)-pantoate  (intracellular)
   Genes: panC [CKO_03229] or MetaCyc_GJ8L_3222_MONOMER
   KEGG R02473

8. L-aspartate 1-carboxy-lyase (beta-alanine-forming), EC 4.1.1.11, 4.1.1.15
   H(+) + L-aspartate(1-) <=> CO(2) + beta-alanine zwitterion  (intracellular)
   Genes: panD [CKO_03230] or MetaCyc_GJ8L_3223_MONOMER
   KEGG R00489

9. Pantothenate amidohydrolase, EC 3.5.1.22
   H2O + (R)-pantothenate <=> beta-alanine zwitterion + (R)-pantoate  (intracellular)
   Genes: panC [CKO_03229]
   KEGG R02474

10. (R)-4-phosphopantoate:beta-alanine ligase (AMP-forming), EC 6.3.2.36
   H(+) + diphosphate(3-) + AMP + (R)-4'-phosphopantothenate <=> beta-alanine zwitterion + (R)-4-phosphonatopantoate + ATP  (intracellular)
   Genes: MetaCyc_GJ8L_5078_MONOMER
   KEGG R09379

11. N-[(R)-4'-Phosphopantothenoyl]-L-cysteine carboxy-lyase, EC 4.1.1.36
   H(+) + N-[(R)-4-phosphonatopantothenoyl]-L-cysteinate <=> CO(2) + D-pantetheine 4'-phosphate  (intracellular)
   Genes: coaBC [CKO_05096] or MetaCyc_GJ8L_5078_MONOMER
   KEGG R03269

12. [Acyl-carrier-protein] 4'-pantetheine-phosphohydrolase, EC 3.1.4.14
   H2O + holo-[acyl-carrier protein] <=> apo-[acyl-carrier protein] + D-pantetheine 4'-phosphate  (intracellular)
   Genes: acpH [CKO_02757] or MetaCyc_GJ8L_2750_MONOMER
   KEGG R01623

13. CoA:apo-[acyl-carrier-protein] pantetheinephosphotransferase, EC 2.7.8.-, 2.7.8.7
   CoA + apo-[acyl-carrier protein] <=> adenosine 3',5'-bisphosphate + holo-[acyl-carrier protein]  (intracellular)
   Genes: acpS [CKO_00219] or clbA [CKO_00857] or acpT [CKO_04925] or MetaCyc_GJ8L_219_MONOMER or MetaCyc_GJ8L_4907_MONOMER
   KEGG R01625

14. ATP:pantothenate 4'-phosphotransferase, EC 2.7.1.33, 2.7.1.34
   H(+) + D-pantetheine 4'-phosphate + ADP <=> pantetheine + ATP  (intracellular)
   Genes: coaA [CKO_03017]
   KEGG R02971

15. ATP:pantetheine-4'-phosphate adenylyltransferase, EC 2.7.7.3
   H(+) + ATP + D-pantetheine 4'-phosphate <=> diphosphate(3-) + 3'-dephospho-CoA(2-)  (intracellular)
   Genes: coaD [CKO_05091] or MetaCyc_GJ8L_5073_MONOMER
   KEGG R03035

16. ATP:dephospho-CoA 3'-phosphotransferase, EC 2.7.1.24
   H(+) + CoA + ADP <=> ATP + 3'-dephospho-CoA(2-)  (intracellular)
   Genes: coaE [CKO_03273] or MetaCyc_GJ8L_3266_MONOMER
   KEGG R00130

17. Dephospho-CoA nucleotidohydrolase, EC 3.6.1.9
   H2O + 3'-dephospho-CoA(2-) <=> 2 H(+) + AMP + D-pantetheine 4'-phosphate  (intracellular)
   Genes: coaD [CKO_05091]
   KEGG R03036

18. (R)-4'-Phosphopantothenate:L-cysteine ligase, EC 6.3.2.5
   H(+) + diphosphate(3-) + AMP + N-[(R)-4-phosphonatopantothenoyl]-L-cysteinate <=> ATP + (R)-4'-phosphopantothenate + L-cysteine zwitterion  (intracellular)
   Genes: coaBC [CKO_05096]
   KEGG R04230

19. (R)-4'-Phosphopantothenate:L-cysteine ligase, EC 6.3.2.5
   (R)-4'-phosphopantothenate + L-cysteine zwitterion + CTP(3-) <=> H(+) + diphosphate(3-) + CMP + N-[(R)-4-phosphonatopantothenoyl]-L-cysteinate  (intracellular)
   Genes: coaBC [CKO_05096] or MetaCyc_GJ8L_5078_MONOMER
   KEGG R04231

20. ATP:pantothenate 4'-phosphotransferase, EC 2.7.1.33
   H(+) + N-[(R)-4-phosphonatopantothenoyl]-L-cysteinate + ADP <=> ATP + N-[(R)-pantothenoyl]-L-cysteinate  (intracellular)
   Genes: coaA [CKO_03017]
   KEGG R04391

21. ATP:pantothenate 4'-phosphotransferase, EC 2.7.1.33
   H(+) + (R)-4'-phosphopantothenate + ADP <=> ATP + (R)-pantothenate  (intracellular)
   Genes: coaA [CKO_03017] or MetaCyc_GJ8L_3009_MONOMER
   KEGG R03018

Genes: ilvE, alaA, avtA, MetaCyc_GJ8L_109_MONOMER, ilvD, MetaCyc_GJ8L_110_MONOMER, ilvN, ilvB, ilvG, ilvM, ilvI, MetaCyc_GJ8L_11_MONOMER, MetaCyc_GJ8L_12_MONOMER, MetaCyc_GJ8L_107_MONOMER, MetaCyc_GJ8L_108_MONOMER, MetaCyc_GJ8L_3293_MONOMER, MetaCyc_GJ8L_3294_MONOMER, panC, MetaCyc_GJ8L_3222_MONOMER, panD, MetaCyc_GJ8L_3223_MONOMER, coaE, MetaCyc_GJ8L_3266_MONOMER, acpS, clbA, acpT, MetaCyc_GJ8L_219_MONOMER, MetaCyc_GJ8L_4907_MONOMER, acpH, MetaCyc_GJ8L_2750_MONOMER, coaA, coaBC, MetaCyc_GJ8L_5078_MONOMER, MetaCyc_GJ8L_3009_MONOMER, panE, MetaCyc_GJ8L_2729_MONOMER, panB, MetaCyc_GJ8L_3221_MONOMER, ilvC, MetaCyc_GJ8L_113_MONOMER, coaD, MetaCyc_GJ8L_5073_MONOMER